One subsystem of 1419876.0 (lanl/friendlyNets), a genome-scale metabolic model of Blastomonas sp. CACIA14H2: 11 reactions and 15 genes.
The model file names no subsystems; reactions are grouped by the subsystem or pathway that their identifiers have in BiGG, VMH, KEGG or MetaCyc, so a group may be only a fragment of its pathway.

- L-histidinol-phosphate + 2-Oxoglutarate ⇌ imidazole acetol-phosphate + L-Glutamate in the cytosol. 5-Amino-2-oxopentanoate:2-oxoglutarate aminotransferase (EC 2.6.1.9), encoded by ESZ86454.1 and ESZ86454.1.
- ATP + PRPP → Phosphoribosyl-ATP + PPi + H+ in the cytosol. 1-(5-phospho-D-ribosyl)-ATP:diphosphate phospho-alpha-D-ribosyl-transferase (EC 2.4.2.17), encoded by ESZ87461.1 or ESZ88203.1.
- H2O + Phosphoribosyl-ATP → PPi + 2 H+ + Phosphoribosyl-AMP in the cytosol. Phosphoribosyl-ATP pyrophosphohydrolase (EC 3.6.1.31), encoded by ESZ85765.1.
- Phosphoribosyl-AMP + H2O ⇌ phosphoribosylformiminoaicar-phosphate in the cytosol. 1-(5-phospho-D-ribosyl)-AMP 1,6-hydrolase (EC 3.5.4.19), encoded by ESZ86864.1.
- H+ + phosphoribosylformiminoaicar-phosphate ⇌ phosphoribulosylformimino-AICAR-phosphate in the cytosol. N-(5'-Phospho-D-ribosylformimino)-5-amino-1- (5''-phospho-D-ribosyl)-4-imidazolecarboxamide ketol-isomerase (EC 5.3.1.16), encoded by ESZ85767.1.
- L-Glutamine + phosphoribulosylformimino-AICAR-phosphate → D-erythro-imidazol-glycerol-phosphate + AICAR + L-Glutamate + 2 H+ in the cytosol. Imidazole-glycerol-3-phosphate synthase (EC 2.4.2.-, 4.1.3.-, 4.3.2.10), encoded by ESZ85766.1 or ESZ85768.1.
- D-erythro-imidazol-glycerol-phosphate → H2O + imidazole acetol-phosphate in the cytosol. D-erythro-1-(Imidazol-4-yl)glycerol 3-phosphate hydro-lyase (EC 4.2.1.19), encoded by ESZ85769.1.
- H2O + L-histidinol-phosphate → L-Histidinol + Phosphate in the cytosol. L-Histidinol-phosphate phosphohydrolase (EC 3.1.3.15), encoded by ESZ86227.1.
- NAD + L-Histidinol ⇌ L-Histidinal + NADH + H+ in the cytosol. L-Histidinol:NAD+ oxidoreductase (EC 1.1.1.23), encoded by ESZ88204.1.
- H2O + NAD + L-Histidinal → L-Histidine + NADH + 2 H+ in the cytosol. L-Histidinal:NAD+ oxidoreductase (EC 1.1.1.23), encoded by ESZ88204.1.
- Imidazole acetaldehyde + H2O + NAD → 4-Imidazoleacetate + NADH + 2 H+ in the cytosol. Imidazole acetaldehyde:NAD+ oxidoreductase (EC 1.2.1.3), encoded by ESZ85880.1 or ESZ87806.1 or ESZ87836.1 or ESZ87802.1.

Subsystem: Histidine metabolism